inositol diphosphates biosynthesis in an organism or community that the file does not name
Subsystem of rm_A_aegypti (natJimenez/eukaryo_methods), a genome-scale metabolic model of an organism or community that the file does not name. It holds 3 reactions and 28 genes.
The model file names no subsystems; reactions are grouped by the subsystem or pathway that their identifiers have in BiGG, VMH, KEGG or MetaCyc, so a group may be only a fragment of its pathway.

reaction | equation | compartment | EC | gene rule | PMID
inositol hexakisphosphate 5-kinase;inositol hexakisphosphate kinase | ATP + phytate => 1D-myoinositol 5-diphosphate 1,2,3,4,6-pentakisphosphate + ADP + H+ | system | 2.7.4.21 | XP_021706099.1 or XP_021706100.1 or XP_021706102.1 or XP_021706103.1 | -
5-diphosphoinositol-pentakisphosphate 1-kinase | 1D-myoinositol 5-diphosphate 1,2,3,4,6-pentakisphosphate + ATP => ADP + 1D-myo-inositol 1,5-bis(diphosphate) 2,3,4,6-tetrakisphosphate | system | 2.7.4.24 | XP_021696292.1 or XP_021696299.1 or XP_021696301.1 or XP_021696305.1 or XP_021696309.1 or XP_021696319.1 or XP_021696327.1 or XP_021696332.1 or XP_021696340.1 or XP_021696350.1 or XP_021696362.1 or XP_021696369.1 or XP_021696376.1 or XP_021696387.1 or XP_021696395.1 or XP_021696405.1 or XP_021696410.1 or XP_021696420.1 or XP_021696422.1 or XP_021696426.1 or XP_021696428.1 or XP_021696438.1 or XP_021696445.1 or XP_021696451.1 | -
inositol hexakisphosphate 1-kinase | ATP + phytate => ADP + 1D-myo-inositol 1-diphosphate 2,3,4,5,6-pentakisphosphate + H+ | system | 2.7.4.24 | XP_021696292.1 or XP_021696299.1 or XP_021696301.1 or XP_021696305.1 or XP_021696309.1 or XP_021696319.1 or XP_021696327.1 or XP_021696332.1 or XP_021696340.1 or XP_021696350.1 or XP_021696362.1 or XP_021696369.1 or XP_021696376.1 or XP_021696387.1 or XP_021696395.1 or XP_021696405.1 or XP_021696410.1 or XP_021696420.1 or XP_021696422.1 or XP_021696426.1 or XP_021696428.1 or XP_021696438.1 or XP_021696445.1 or XP_021696451.1 | -

Genes: XP_021706099.1, XP_021706100.1, XP_021706102.1, XP_021706103.1, XP_021696292.1, XP_021696299.1, XP_021696301.1, XP_021696305.1, XP_021696309.1, XP_021696319.1, XP_021696327.1, XP_021696332.1, XP_021696340.1, XP_021696350.1, XP_021696362.1, XP_021696369.1, XP_021696376.1, XP_021696387.1, XP_021696395.1, XP_021696405.1, XP_021696410.1, XP_021696420.1, XP_021696422.1, XP_021696426.1, XP_021696428.1, XP_021696438.1, XP_021696445.1, XP_021696451.1